Nucleotide metabolism - Nocardia arthritidis
KEGG pathway nah01232
Organism: Nocardia arthritidis (Prokaryotes > Bacteria > Actinomycetota > Nocardia)
Genes are placed on KEGG's reference pathway by orthology. The organism may not use every step.
Only part of this genome's gene assignments is listed here.
Class: Pathway map

Deoxyribonucleotide biosynthesis, ADP/GDP/CDP/UDP => dATP/dGTP/dCTP/dUTP (module M00053, complete in this genome)
1. ADP => dADP. dADP + Thioredoxin disulfide + H2O <=> Thioredoxin + ADP (R02017, EC 1.17.4.1). Catalysed by ribonucleoside-diphosphate reductase alpha chain: nrdE (F5544_34985); ribonucleoside-diphosphate reductase beta chain: nrdF (F5544_34905), nrdF (F5544_34935).
2. dADP <=> dATP. ATP + dADP <=> ADP + dATP (R01137, EC 2.7.4.6). Catalysed by nucleoside-diphosphate kinase: F5544_11600.
3. New starting compound: GDP => dGDP. dGDP + Thioredoxin disulfide + H2O <=> GDP + Thioredoxin (R02019, EC 1.17.4.1). Catalysed by ribonucleoside-diphosphate reductase alpha chain: nrdE; ribonucleoside-diphosphate reductase beta chain: nrdF.
4. dGDP <=> dGTP. ATP + dGDP <=> ADP + dGTP (R01857, EC 2.7.4.6). Catalysed by nucleoside-diphosphate kinase: F5544_11600.
5. New starting compound: CDP => dCDP. dCDP + Thioredoxin disulfide + H2O <=> Thioredoxin + CDP (R02024, EC 1.17.4.1). Catalysed by ribonucleoside-diphosphate reductase alpha chain: nrdE; ribonucleoside-diphosphate reductase beta chain: nrdF.
6. dCDP <=> dCTP. ATP + dCDP <=> ADP + dCTP (R02326, EC 2.7.4.6). Catalysed by nucleoside-diphosphate kinase: F5544_11600.
7. New starting compound: UDP <=> dUDP. dUDP + Thioredoxin disulfide + H2O <=> Thioredoxin + UDP (R02018, EC 1.17.4.1). Catalysed by ribonucleoside-diphosphate reductase alpha chain: nrdE; ribonucleoside-diphosphate reductase beta chain: nrdF.
8. dUDP <=> dUTP. ATP + dUDP <=> ADP + dUTP (R02331, EC 2.7.4.6). Catalysed by nucleoside-diphosphate kinase: F5544_11600.

Pyrimidine deoxyribonucleotide biosynthesis, UDP => dTTP (module M00938, complete in this genome)
1. UDP <=> dUDP. Reaction R02018 (nrdE, nrdF), as in step 7 of module M00053.
2. dUDP <=> dUTP. Reaction R02331 (F5544_11600), as in step 8 of module M00053.
3. dUTP => dUMP. dUTP + H2O <=> dUMP + Diphosphate (R02100, EC 3.6.1.23). Catalysed by dUTP diphosphatase: F5544_29420.
4. dUMP => dTMP. dUMP + 5,10-Methylenetetrahydrofolate <=> Dihydrofolate + dTMP (R02101, EC 2.1.1.45). Catalysed by thymidylate synthase: F5544_40330.
5. dTMP => dTDP. ATP + dTMP <=> ADP + dTDP (R02094, EC 2.7.4.9). Catalysed by dTMP kinase: F5544_37030.
6. dTDP <=> dTTP. ATP + dTDP <=> ADP + dTTP (R02093, EC 2.7.4.6). Catalysed by nucleoside-diphosphate kinase: F5544_11600.

Guanine ribonucleotide biosynthesis, IMP => GDP,GTP (module M00050, complete in this genome)
1. IMP => Xanthosine 5'-phosphate. IMP + NAD+ + H2O <=> Xanthosine 5'-phosphate + NADH + H+ (R01130, EC 1.1.1.205). Catalysed by IMP dehydrogenase: guaB (F5544_05960), F5544_05965.
2. Xanthosine 5'-phosphate => GMP. ATP + Xanthosine 5'-phosphate + Ammonia <=> AMP + Diphosphate + GMP (R01230, EC 6.3.5.2). Catalysed by GMP synthase (glutamine-hydrolysing): guaA (F5544_05975), F5544_34130. Alternatively: ATP + Xanthosine 5'-phosphate + L-Glutamine + H2O <=> AMP + Diphosphate + GMP + L-Glutamate (R01231, EC 6.3.5.2). Catalysed by GMP synthase (glutamine-hydrolysing): guaA, F5544_34130.
3. GMP <=> GDP. ATP + GMP <=> ADP + GDP (R00332, EC 2.7.4.8). Catalysed by guanylate kinase: F5544_27885.
4. GDP <=> GTP. ATP + GDP <=> ADP + GTP (R00330, EC 2.7.4.6). Catalysed by nucleoside-diphosphate kinase: F5544_11600.

Pyrimidine ribonucleotide biosynthesis, UMP => UDP/UTP,CDP/CTP (module M00052, complete in this genome)
1. UMP <=> UDP. ATP + UMP <=> ADP + UDP (R00158, EC 2.7.4.22). Catalysed by uridylate kinase: F5544_33635.
2. UDP <=> UTP. ATP + UDP <=> ADP + UTP (R00156, EC 2.7.4.6). Catalysed by nucleoside-diphosphate kinase: F5544_11600.
3. UTP => CTP. ATP + UTP + Ammonia <=> ADP + Orthophosphate + CTP (R00571, EC 6.3.4.2). Catalysed by CTP synthase: F5544_17210. Alternatively: ATP + UTP + L-Glutamine + H2O <=> ADP + Orthophosphate + CTP + L-Glutamate (R00573, EC 6.3.4.2). Catalysed by CTP synthase: F5544_17210.
4. CTP <=> CDP. ATP + CDP <=> ADP + CTP (R00570, EC 2.7.4.6). Catalysed by nucleoside-diphosphate kinase: F5544_11600.

Adenine ribonucleotide degradation, AMP => Urate (module M00958, complete in this genome)
1. AMP => IMP. Reaction R00181.
2. IMP => Inosine. IMP + H2O <=> Inosine + Orthophosphate (R01126, EC 3.1.3.5). Catalysed by 5'-nucleotidase: F5544_20335; 5'-nucleotidase: F5544_42535.
3. From the substrate of step 1: AMP => Adenosine. AMP + H2O <=> Adenosine + Orthophosphate (R00183, EC 3.1.3.5). Catalysed by 5'-nucleotidase: F5544_20335; 5'-nucleotidase: F5544_42535.
4. Adenosine => Inosine. Adenosine + H2O <=> Inosine + Ammonia (R01560, EC 3.5.4.4). Catalysed by adenosine deaminase: F5544_06470; purine-nucleoside/S-methyl-5'-thioadenosine phosphorylase / adenosine deaminase: pgeF (F5544_15335).
5. Inosine <=> Hypoxanthine. Inosine + Orthophosphate <=> Hypoxanthine + alpha-D-Ribose 1-phosphate (R01863, EC 2.4.2.1). Catalysed by purine-nucleoside phosphorylase: F5544_06520; purine-nucleoside/S-methyl-5'-thioadenosine phosphorylase / adenosine deaminase: pgeF.
6. Hypoxanthine => Xanthine. Hypoxanthine + NAD+ + H2O <=> Xanthine + NADH + H+ (R01768, EC 1.17.1.4). Catalysed by xanthine dehydrogenase YagR molybdenum-binding subunit: F5544_37770; xanthine dehydrogenase YagS FAD-binding subunit: F5544_37775; xanthine dehydrogenase YagT iron-sulfur-binding subunit: F5544_37780.
7. Xanthine => Urate. Xanthine + NAD+ + H2O <=> Urate + NADH + H+ (R02103, EC 1.17.1.4). Catalysed by xanthine dehydrogenase YagR molybdenum-binding subunit: F5544_37770; xanthine dehydrogenase YagS FAD-binding subunit: F5544_37775; xanthine dehydrogenase YagT iron-sulfur-binding subunit: F5544_37780.

Adenine ribonucleotide biosynthesis, IMP => ADP,ATP (module M00049, complete in this genome)
1. IMP => N6-(1,2-Dicarboxyethyl)-AMP. GTP + IMP + L-Aspartate <=> GDP + Orthophosphate + N6-(1,2-Dicarboxyethyl)-AMP (R01135, EC 6.3.4.4). Catalysed by adenylosuccinate synthase: F5544_28290, F5544_42640.
2. N6-(1,2-Dicarboxyethyl)-AMP => AMP. N6-(1,2-Dicarboxyethyl)-AMP <=> Fumarate + AMP (R01083, EC 4.3.2.2). Catalysed by adenylosuccinate lyase: F5544_03020.
3. AMP <=> ADP. ATP + AMP <=> 2 ADP (R00127, EC 2.7.4.3). Catalysed by adenylate kinase: F5544_05185, F5544_45380.
4. ADP <=> ATP. ATP + NDP <=> ADP + Nucleoside triphosphate (R00331, EC 2.7.4.6). Catalysed by nucleoside-diphosphate kinase: F5544_11600.

Guanine ribonucleotide degradation, GMP => Urate (module M00959, partly present)
1. GMP => Guanosine. GMP + H2O <=> Guanosine + Orthophosphate (R01227, EC 3.1.3.5). Catalysed by 5'-nucleotidase: F5544_20335; 5'-nucleotidase: F5544_42535.
2. Guanosine <=> Guanine. Guanosine + Orthophosphate <=> Guanine + alpha-D-Ribose 1-phosphate (R02147, EC 2.4.2.1). Catalysed by purine-nucleoside phosphorylase: F5544_06520; purine-nucleoside/S-methyl-5'-thioadenosine phosphorylase / adenosine deaminase: pgeF.
3. Guanine => Xanthine. Reaction R01676.
4. Xanthine => Urate. Reaction R02103 (F5544_37770, F5544_37775, F5544_37780), as in step 7 of module M00958.

Further reactions
- AMP => Adenine. AMP + H2O <=> Adenine + D-Ribose 5-phosphate (R00182, EC 3.2.2.4). Catalysed by AMP nucleosidase: F5544_15755.
- Adenine <=> AMP. AMP + Diphosphate <=> Adenine + 5-Phospho-alpha-D-ribose 1-diphosphate (R00190, EC 2.4.2.7). Catalysed by adenine phosphoribosyltransferase: F5544_28335.
- Adenine => Hypoxanthine. Adenine + H2O <=> Hypoxanthine + Ammonia (R01244, EC 3.5.4.2). Catalysed by adenine deaminase: add (F5544_25540).
- Hypoxanthine => IMP. IMP + Diphosphate <=> Hypoxanthine + 5-Phospho-alpha-D-ribose 1-diphosphate (R01132, EC 2.4.2.8). Catalysed by hypoxanthine phosphoribosyltransferase: hpt (F5544_02180), hpt (F5544_04055).
- GMP => IMP. IMP + Ammonia + NADP+ <=> GMP + NADPH + H+ (R01134, EC 1.7.1.7). Catalysed by GMP reductase: F5544_20720.
- dGTP => Deoxyguanosine. dGTP + H2O <=> Deoxyguanosine + Triphosphate (R01856, EC 3.1.5.1). Catalysed by dGTPase: F5544_12630.
- dGMP => Deoxyguanosine. dGMP + H2O <=> Deoxyguanosine + Orthophosphate (R01968, EC 3.1.3.5). Catalysed by 5'-nucleotidase: F5544_20335; 5'-nucleotidase: F5544_42535.
- Deoxyguanosine <=> Guanine. Deoxyguanosine + Orthophosphate <=> Guanine + 2-Deoxy-D-ribose 1-phosphate (R01969, EC 2.4.2.1). Catalysed by purine-nucleoside phosphorylase: F5544_06520.
- Guanine => GMP. GMP + Diphosphate <=> Guanine + 5-Phospho-alpha-D-ribose 1-diphosphate (R01229, EC 2.4.2.8). Catalysed by hypoxanthine phosphoribosyltransferase: hpt.
- dGMP <=> dGDP. ATP + dGMP <=> ADP + dGDP (R02090, EC 2.7.4.8). Catalysed by guanylate kinase: F5544_27885.
- Cytosine => Uracil. Cytosine + H2O <=> Uracil + Ammonia (R00974, EC 3.5.4.1). Catalysed by cytosine/creatinine deaminase: F5544_32520.
- Uracil => UMP. UMP + Diphosphate <=> Uracil + 5-Phospho-alpha-D-ribose 1-diphosphate (R00966, EC 2.4.2.9). Catalysed by uracil phosphoribosyltransferase: F5544_06505; pyrimidine operon attenuation protein / uracil phosphoribosyltransferase: pyrR (F5544_27925).
- UMP => Uridine. UMP + H2O <=> Uridine + Orthophosphate (R00963, EC 3.1.3.5). Catalysed by 5'-nucleotidase: F5544_20335; 5'-nucleotidase: F5544_42535.
- Uridine => UMP. ATP + Uridine <=> ADP + UMP (R00964, EC 2.7.1.48). Catalysed by uridine kinase: F5544_44475.
- Uridine => UMP. GTP + Uridine <=> GDP + UMP (R00968, EC 2.7.1.48). Catalysed by uridine kinase: F5544_44475.
- CMP => Cytidine. CMP + H2O <=> Cytidine + Orthophosphate (R00511, EC 3.1.3.5). Catalysed by 5'-nucleotidase: F5544_20335; 5'-nucleotidase: F5544_42535.
- Cytidine => CMP. ATP + Cytidine <=> ADP + CMP (R00513, EC 2.7.1.48). Catalysed by uridine kinase: F5544_44475.
- CMP <=> CDP. ATP + CMP <=> ADP + CDP (R00512, EC 2.7.4.25). Catalysed by CMP/dCMP kinase: F5544_17245.
- Cytidine => CMP. GTP + Cytidine <=> GDP + CMP (R00517, EC 2.7.1.48). Catalysed by uridine kinase: F5544_44475.
- Cytidine => Uridine. Cytidine + H2O <=> Uridine + Ammonia (R01878, EC 3.5.4.5). Catalysed by cytidine deaminase: F5544_06445.
- dUMP => dUDP. ATP + dUMP <=> ADP + dUDP (R02098, EC 2.7.4.9). Catalysed by dTMP kinase: F5544_37030.
- dUMP => Deoxyuridine. dUMP + H2O <=> Deoxyuridine + Orthophosphate (R02102, EC 3.1.3.5). Catalysed by 5'-nucleotidase: F5544_20335; 5'-nucleotidase: F5544_42535.
- dCMP => Deoxycytidine. dCMP + H2O <=> Deoxycytidine + Orthophosphate (R01664, EC 3.1.3.5). Catalysed by 5'-nucleotidase: F5544_20335; 5'-nucleotidase: F5544_42535.
- dCMP <=> dCDP. ATP + dCMP <=> ADP + dCDP (R01665, EC 2.7.4.25). Catalysed by CMP/dCMP kinase: F5544_17245.
- Deoxycytidine => Deoxyuridine. Deoxycytidine + H2O <=> Deoxyuridine + Ammonia (R02485, EC 3.5.4.5). Catalysed by cytidine deaminase: F5544_06445.
- dCTP => dUTP. dCTP + H2O <=> dUTP + Ammonia (R02325, EC 3.5.4.13). Catalysed by dCTP deaminase: F5544_43060.
- dTMP => Thymidine. dTMP + H2O <=> Thymidine + Orthophosphate (R01569, EC 3.1.3.5). Catalysed by 5'-nucleotidase: F5544_20335; 5'-nucleotidase: F5544_42535.
- Thymidine <=> Thymine. Thymidine + Orthophosphate <=> Thymine + 2-Deoxy-D-ribose 1-phosphate (R01570, EC 2.4.2.4). Catalysed by thymidine phosphorylase: F5544_06465.
- dTTP => dTMP. dTTP + H2O <=> dTMP + Diphosphate (R11323, EC 3.6.1.9). Catalysed by nucleoside triphosphate diphosphatase: F5544_39435.
- Inosine => Hypoxanthine. Inosine + H2O <=> Hypoxanthine + D-Ribose (R01770, EC 3.2.2.1). Catalysed by purine nucleosidase: F5544_20940.
- Adenosine <=> AMP. ATP + Adenosine <=> ADP + AMP (R00185, EC 2.7.1.20). Catalysed by adenosine kinase: F5544_14935.
- Adenosine => Adenine. Adenosine + H2O <=> Adenine + D-Ribose (R01245, EC 3.2.2.1). Catalysed by purine nucleosidase: F5544_20940.
- Adenosine <=> Adenine. Adenosine + Orthophosphate <=> Adenine + alpha-D-Ribose 1-phosphate (R01561, EC 2.4.2.1). Catalysed by purine-nucleoside phosphorylase: F5544_06520; purine-nucleoside/S-methyl-5'-thioadenosine phosphorylase / adenosine deaminase: pgeF.
- Xanthine => Xanthosine 5'-phosphate. Xanthosine 5'-phosphate + Diphosphate <=> Xanthine + 5-Phospho-alpha-D-ribose 1-diphosphate (R02142, EC 2.4.2.8). Catalysed by hypoxanthine phosphoribosyltransferase: hpt.
- Xanthosine 5'-phosphate => Xanthosine. Xanthosine 5'-phosphate + H2O <=> Xanthosine + Orthophosphate (R02719, EC 3.1.3.5). Catalysed by 5'-nucleotidase: F5544_20335; 5'-nucleotidase: F5544_42535.
- Xanthosine => Xanthine. Xanthosine + H2O <=> Xanthine + D-Ribose (R02143, EC 3.2.2.1). Catalysed by purine nucleosidase: F5544_20940.
- Xanthosine <=> Xanthine. Xanthosine + Orthophosphate <=> Xanthine + alpha-D-Ribose 1-phosphate (R02297, EC 2.4.2.1). Catalysed by purine-nucleoside phosphorylase: F5544_06520.
- ATP => AMP. ATP + H2O <=> AMP + Diphosphate (R00087, EC 3.6.1.9). Catalysed by nucleoside triphosphate diphosphatase: F5544_39435.
- GTP => GMP. GTP + H2O <=> GMP + Diphosphate (R00426, EC 3.6.1.9). Catalysed by nucleoside triphosphate diphosphatase: F5544_39435.
- UTP => UMP. UTP + H2O <=> UMP + Diphosphate (R00662, EC 3.6.1.9). Catalysed by nucleoside triphosphate diphosphatase: F5544_39435.
- CTP => CMP. CTP + H2O <=> CMP + Diphosphate (R00515, EC 3.6.1.9). Catalysed by nucleoside triphosphate diphosphatase: F5544_39435.
- Guanosine => Guanine. Guanosine + H2O <=> Guanine + D-Ribose (R01677, EC 3.2.2.1). Catalysed by purine nucleosidase: F5544_20940.
- XTP => Xanthosine 5'-phosphate. XTP + H2O <=> Xanthosine 5'-phosphate + Diphosphate (R02720, EC 3.6.1.66). Catalysed by XTP/dITP diphosphohydrolase: rdgB (F5544_07755).
- dIDP <=> dITP. ATP + dIDP <=> ADP + dITP (R03530, EC 2.7.4.6). Catalysed by nucleoside-diphosphate kinase: F5544_11600.
- dITP => 2'-Deoxyinosine 5'-phosphate. dITP + H2O <=> 2'-Deoxyinosine 5'-phosphate + Diphosphate (R03531, EC 3.6.1.66). Catalysed by XTP/dITP diphosphohydrolase: rdgB.
- 2'-Deoxyinosine 5'-phosphate => Deoxyinosine. 2'-Deoxyinosine 5'-phosphate + H2O <=> Deoxyinosine + Orthophosphate (R12958, EC 3.1.3.5). Catalysed by 5'-nucleotidase: F5544_20335; 5'-nucleotidase: F5544_42535.
- Deoxyinosine <=> Hypoxanthine. Deoxyinosine + Orthophosphate <=> Hypoxanthine + 2-Deoxy-D-ribose 1-phosphate (R02748, EC 2.4.2.1). Catalysed by purine-nucleoside phosphorylase: F5544_06520.
- IDP <=> ITP. ATP + IDP <=> ADP + ITP (R00722, EC 2.7.4.6). Catalysed by nucleoside-diphosphate kinase: F5544_11600.
- dAMP <=> dADP. ATP + dAMP <=> ADP + dADP (R01547, EC 2.7.4.3). Catalysed by adenylate kinase: F5544_05185, F5544_45380.
- dAMP => Deoxyadenosine. dAMP + H2O <=> Deoxyadenosine + Orthophosphate (R02088, EC 3.1.3.5). Catalysed by 5'-nucleotidase: F5544_20335; 5'-nucleotidase: F5544_42535.
- Deoxyadenosine => Deoxyinosine. Deoxyadenosine + H2O <=> Deoxyinosine + Ammonia (R02556, EC 3.5.4.4). Catalysed by adenosine deaminase: F5544_06470.
- Deoxyadenosine <=> Adenine. Deoxyadenosine + Orthophosphate <=> Adenine + 2-Deoxy-D-ribose 1-phosphate (R02557, EC 2.4.2.1). Catalysed by purine-nucleoside phosphorylase: F5544_06520.

Modules complete in this genome
- Adenine ribonucleotide biosynthesis, IMP => ADP,ATP (M00049)
- Guanine ribonucleotide biosynthesis, IMP => GDP,GTP (M00050)
- Pyrimidine ribonucleotide biosynthesis, UMP => UDP/UTP,CDP/CTP (M00052)
- Deoxyribonucleotide biosynthesis, ADP/GDP/CDP/UDP => dATP/dGTP/dCTP/dUTP (M00053)
- Pyrimidine deoxyribonucleotide biosynthesis, UDP => dTTP (M00938)
- Adenine ribonucleotide degradation, AMP => Urate (M00958)
